AGORA2 Klebsiella pneumoniae UHKPC01: Glycerophospholipid metabolism (part 1 of 2)
Organism: Klebsiella pneumoniae UHKPC01
211 reactions and 92 genes.
Reactions are grouped by the subsystem they have in other AGORA2 strains.

1. 2-Acyl-1-(1-alkenyl)-sn-glycero-3-phosphate hydrolase (AAGPH)
   2-Acyl-1-(1-Alkenyl)-Sn-Glycero-3-Phosphate + H2O <-> 1-Alkenyl-2-acylglycerol + 2 H+ + phosphate  (cytoplasm)
   Genes: WP_002911505.1

2. CDPcholine:1-alkenyl-2-acylglycerol cholinephosphotransferase (AAGCPT)
   1-Alkenyl-2-acylglycerol + CDPcholine <-> Choline plasmalogen + CMP + H+  (cytoplasm)
   Genes: WP_004144121.1

3. Acetyl-CoA:1-alkyl-sn-glycero-3-phosphate 2-O-acetyltransferase (AGPAT)
   1-alkyl-sn-glycerol 3-phosphate(1-) + Acetyl-CoA + H+ <-> 2-Acetyl-1-alkyl-sn-glycero-3-phosphate + CoA  (cytoplasm)
   Genes: HK56_RS15570 or WP_002901491.1 or WP_002902981.1 or HK56_RS11030

4. 14-methyl-hexa-decanoyl-ACP[acyl-carrier-protein] transferase (AIHPDCOATA), EC 2.3.1.180
   14-methyl-hexa-decanoyl-ACP + CoA <-> acyl carrier protein + fa12coa,Anteiso-C17:0 CoA Anteisoheptadecanoyl-CoA  (cytoplasm)
   Genes: WP_002899289.1 or HK56_RS21525 or HK56_RS03870

5. 2-methylbutanoyl-CoA[acyl-carrier-protein] transferase (2MBCOATA), EC 2.3.1.180
   2-methylbutanoyl-CoA(4-) + acyl carrier protein <-> 2-methylbutanoyl-ACP,2-methylbutyryl-ACP + CoA  (cytoplasm)
   Genes: HK56_RS21525 or HK56_RS03870 or WP_002899289.1

6. 12-methyl-tetra-decanoyl-ACP[acyl-carrier-protein] transferase (AIPDCOATA), EC 2.3.1.180
   12-methyl-tetra-decanoyl-ACP + CoA <-> acyl carrier protein + fa4coa,Anteiso-C15:0 CoA Anteisopentadecanoyl-CoA  (cytoplasm)
   Genes: HK56_RS03870 or HK56_RS21525 or WP_002899289.1

7. 2-methylpropionyl-CoA[acyl-carrier-protein] transferase (IBCOATA), EC 2.3.1.180
   acyl carrier protein + isobutyryl-CoA(4-) <-> 2-methylpropionyl-ACP,isobutyryl-ACP + CoA  (cytoplasm)
   Genes: HK56_RS03870 or HK56_RS21525 or WP_002899289.1

8. 14-methyl-pentadecanoyl-ACP[acyl-carrier-protein] transferase (IHDCOATA), EC 2.3.1.180
   14-methyl-pentadecanoyl-ACP + CoA <-> acyl carrier protein + fa6coa,Iso-C16:0 CoA Isohexadecanoyl-CoA  (cytoplasm)
   Genes: HK56_RS21525 or HK56_RS03870 or WP_002899289.1

9. 15-methyl-hexa-decanoyl-ACP[acyl-carrier-protein] transferase (IHPDCOATA), EC 2.3.1.180
   15-methyl-hexa-decanoyl-ACP + CoA <-> acyl carrier protein + fa11coa, Iso-C17:0 CoA Isoheptadecanoyl-CoA  (cytoplasm)
   Genes: WP_002899289.1 or HK56_RS03870 or HK56_RS21525

10. 13-methyl-tetra-decanoyl-ACP[acyl-carrier-protein] transferase (IPDCOATA), EC 2.3.1.180
   13-methyl-tetra-decanoyl-ACP + CoA <-> acyl carrier protein + fa3coa,Iso-C15:0 CoA Isopentadecanoyl-CoA  (cytoplasm)
   Genes: HK56_RS21525 or HK56_RS03870 or WP_002899289.1

11. 12-methyl-tridecanoyl-ACP[acyl-carrier-protein] transferase (ITDCOATA), EC 2.3.1.180
   12-methyl-tridecanoyl-ACP + CoA <-> acyl carrier protein + fa1coa,Iso-C14:0 CoA Isotetradecanoyl-CoA  (cytoplasm)
   Genes: HK56_RS21525 or HK56_RS03870 or WP_002899289.1

12. 3-methylbutanoyl-CoA[acyl-carrier-protein] transferase (IVCOATA), EC 2.3.1.180
   acyl carrier protein + Isovaleryl-CoA <-> 3-methylbutanoyl-ACP,isovaleryl-ACP + CoA  (cytoplasm)
   Genes: WP_002899289.1 or HK56_RS21525 or HK56_RS03870

13. hexadecanoyl-ACP[acyl-carrier-protein] transferase (PMTCOATA), EC 2.3.1.180
   CoA + Palmitoyl-ACP (n-C16:0ACP) <-> acyl carrier protein + Palmitoyl-CoA (n-C16:0CoA)  (cytoplasm)
   Genes: WP_002899289.1 or HK56_RS03870 or HK56_RS21525

14. stearyl-ACP[acyl-carrier-protein] transferase (STCOATA), EC 2.3.1.180
   CoA + Octadecanoyl-ACP (n-C18:0ACP) <-> acyl carrier protein + Stearoyl-CoA (n-C18:0CoA)  (cytoplasm)
   Genes: HK56_RS03870 or HK56_RS21525 or WP_002899289.1

15. tetradecanoyl-ACP[acyl-carrier-protein] transferase (TDCOATA), EC 2.3.1.180
   CoA + Myristoyl-ACP (n-C14:0ACP) <-> acyl carrier protein + Tetradecanoyl-CoA (n-C14:0CoA)  (cytoplasm)
   Genes: HK56_RS03870 or HK56_RS21525 or WP_002899289.1

16. myristoyl-1-acylglycerol-3-phosphate O-acyltransferase (ACOAAGPAT140), EC 2.3.1.51
   1-tetradecanoyl-sn-glycerol 3-phosphate + Tetradecanoyl-CoA (n-C14:0CoA) -> CoA + 1,2-ditetradecanoyl-sn-glycerol 3-phosphate  (cytoplasm)
   Genes: WP_002916826.1 or HK56_RS15020

17. CDP-diacylglycerol synthetase (n-C14:0) (DASYN140), EC 2.7.7.41
   CTP + H+ + 1,2-ditetradecanoyl-sn-glycerol 3-phosphate -> CDP-1,2-ditetradecanoylglycerol + Diphosphate  (cytoplasm)
   Genes: HK56_RS20555 or WP_002889318.1

18. CDP-Diacylglycerol pyrophostatase (n-C14:0) (CDAPPA140), EC 3.6.1.26
   CDP-1,2-ditetradecanoylglycerol + H2O -> CMP + 2 H+ + 1,2-ditetradecanoyl-sn-glycerol 3-phosphate  (cytoplasm)
   Genes: HK56_RS00225

19. Phosphatidylglycerol synthase (n-C14:0) (PGSA140), EC 2.7.8.5
   CDP-1,2-ditetradecanoylglycerol + Glycerol 3-phosphate -> CMP + H+ + Phosphatidylglycerophosphate (ditetradecanoyl, n-C14:0)  (cytoplasm)
   Genes: HK56_RS18245 or WP_002911537.1

20. phosphatidylglycerol phosphate phosphatase (n-C14:0) (PGPP140), EC 3.1.3.27
   H2O + Phosphatidylglycerophosphate (ditetradecanoyl, n-C14:0) -> Phosphatidylglycerol (ditetradecanoyl, n-C14:0) + phosphate  (cytoplasm)
   Genes: WP_004191729.1 or HK56_RS25240 or HK56_RS10745 or WP_002901779.1

21. myristoyl-cardiolipin synthase (CLPNS140), EC 2.7.8.-
   2 Phosphatidylglycerol (ditetradecanoyl, n-C14:0) <-> cardiolipin (tetratetradecanoyl, n-C14:0) + Glycerol  (cytoplasm)
   Genes: HK56_RS24285 or HK56_RS17305

22. palmitoyl-cardiolipin synthase (CLPNS160), EC 2.7.8.-
   2 Phosphatidylglycerol (dihexadecanoyl, n-C16:0) <-> cardiolipin (tetrahexadecanoyl, n-C16:0) + Glycerol  (cytoplasm)
   Genes: HK56_RS24285 or HK56_RS17305

23. stearoyl-cardiolipin synthase (CLPNS180), EC 2.7.8.-
   2 Phosphatidylglycerol (dioctadecanoyl, n-C18:0) <-> cardiolipin (tetraoctadecanoyl, n-C18:0) + Glycerol  (cytoplasm)
   Genes: HK56_RS17305 or HK56_RS24285

24. anteisopentadecanoyl-cardiolipin synthase (CLPNSAI15), EC 2.7.8.-
   2 Phosphatidylglycerol (12-methyl-tetradecanoyl, anteiso-C15) <-> cardiolipin (12-methyl-tetradecanoyl, anteiso-C15) + Glycerol  (cytoplasm)
   Genes: HK56_RS17305 or HK56_RS24285

25. anteisoheptadecanoyl-cardiolipin synthase (CLPNSAI17), EC 2.7.8.-
   2 Phosphatidylglycerol (14-methyl-hexadecanoyl, anteiso-C17) <-> cardiolipin (14-methyl-hexadecanoyl, anteiso-C17) + Glycerol  (cytoplasm)
   Genes: HK56_RS24285 or HK56_RS17305

26. isotetradecanoyl-cardiolipin synthase (CLPNSI14), EC 2.7.8.-
   2 Phosphatidylglycerol (12-methyltridecanoyl, iso-C14) <-> cardiolipin (12-methyl-tridecanoyl, iso-C14) + Glycerol  (cytoplasm)
   Genes: HK56_RS24285 or HK56_RS17305

27. isopentadecanoyl-cardiolipin synthase (CLPNSI15), EC 2.7.8.-
   2 Phosphatidylglycerol (13-methyltetradecanoyl, iso-C15) <-> cardiolipin (13-methyl-tetradecanoyl, iso-C15) + Glycerol  (cytoplasm)
   Genes: HK56_RS17305 or HK56_RS24285

28. isohexadecanoyl-cardiolipin synthase (CLPNSI16), EC 2.7.8.-
   2 Phosphatidylglycerol (14-methylpentadecanoyl, iso-C16) <-> cardiolipin (14-methyl-pentadecanoyl, iso-C16) + Glycerol  (cytoplasm)
   Genes: HK56_RS24285 or HK56_RS17305

29. isoheptadecanoyl-cardiolipin synthase (CLPNSI17), EC 2.7.8.-
   2 Phosphatidylglycerol (15-methyl-hexadecanoyl, iso-C17) <-> cardiolipin (15-methyl-hexadecanoyl, iso-C17) + Glycerol  (cytoplasm)
   Genes: HK56_RS17305 or HK56_RS24285

30. Glycerol dehydratase (GLYCDH), EC 4.2.1.30
   Glycerol -> 3-Hydroxypropanal + H2O  (cytoplasm)
   Genes: WP_002917670.1

31. Glycerol dehydrogenase (GLYCDx), EC 1.1.1.6
   Glycerol + NAD+ -> glycerone + H+ + NADH  (cytoplasm)
   Genes: HK56_RS16980 or HK56_RS29170 or WP_004146274.1 or WP_002917681.1 or HK56_RS22055 or HK56_RS14715 or HK56_RS16980 or HK56_RS22055 or HK56_RS14715 or WP_004146274.1 or HK56_RS29170 or WP_002917681.1

32. dihydroxyacetone kinase (DHAK), EC 2.7.1.29
   ATP + glycerone -> ADP + Dihydroxyacetone phosphate + H+  (cytoplasm)
   Genes: HK56_RS14690

33. Alkaline Phosphatase (ALKP), EC 3.1.3.1
   Dihydroxyacetone phosphate + H2O -> glycerone + phosphate  (cytoplasm)
   Genes: WP_002904854.1 or WP_002902516.1 or WP_002904861.1 or WP_004232385.1 or HK56_RS25465 or WP_004151530.1 or WP_002895889.1

34. Glycerol-3-Phosphate Dehydrogenase (NAD) (G3PD1), EC 1.1.1.94
   Glycerol 3-phosphate + NAD+ <-> Dihydroxyacetone phosphate + H+ + NADH  (cytoplasm)
   Genes: HK56_RS00500 or HK56_RS00500

35. Acyl-CoA:glycerone-phosphate O-acyltransferase (GPOAT)
   Acyl coenzyme A + Dihydroxyacetone phosphate <-> 1-acylglycerone 3-phosphate(2-) + CoA + H+  (cytoplasm)
   Genes: WP_004146576.1 or HK56_RS09305

36. Glycerol hydro-lyase (GLYH), EC 4.2.1.30
   Glycerol <-> H2O + (S)-lactaldehyde  (cytoplasm)
   Genes: WP_002917670.1

37. Glycerol Kinase (GLYK), EC 2.7.1.30
   ATP + Glycerol -> ADP + Glycerol 3-phosphate + H+  (cytoplasm)
   Genes: WP_002922944.1 or HK56_RS00205

38. glycerol-3-phosphate acyltransferase (C12:0) (G3PAT120), EC 2.3.1.15
   Dodecanoyl-ACP (n-C12:0ACP) + Glycerol 3-phosphate -> 1-acyl-sn-glycerol 3-phosphate(2-) + acyl carrier protein  (cytoplasm)
   Genes: WP_002916866.1 or HK56_RS09485 or (HK56_RS0128330 and HK56_RS14875)

39. 1-tetradecanoyl-sn-glycerol 3-phosphate O-acyltransferase (n-C12:0) (AGPAT120), EC 2.3.1.51
   1-acyl-sn-glycerol 3-phosphate(2-) + Dodecanoyl-ACP (n-C12:0ACP) -> acyl carrier protein + 1,2-didodecanoyl-sn-glycerol 3-phosphate  (cytoplasm)
   Genes: HK56_RS15020 or WP_002916826.1

40. CDP-diacylglycerol synthetase (n-C12:0) (DASYN120), EC 2.7.7.41
   CTP + H+ + 1,2-didodecanoyl-sn-glycerol 3-phosphate -> CDP-1,2-didodecanoylglycerol + Diphosphate  (cytoplasm)
   Genes: WP_002889318.1 or HK56_RS20555

41. CDP-Diacylglycerol pyrophostatase (n-C12:0) (CDAPPA120), EC 3.6.1.26
   CDP-1,2-didodecanoylglycerol + H2O -> CMP + 2 H+ + 1,2-didodecanoyl-sn-glycerol 3-phosphate  (cytoplasm)
   Genes: HK56_RS00225

42. Phosphatidylglycerol synthase (n-C12:0) (PGSA120), EC 2.7.8.5
   CDP-1,2-didodecanoylglycerol + Glycerol 3-phosphate -> CMP + H+ + Phosphatidylglycerophosphate (didodecanoyl, n-C12:0)  (cytoplasm)
   Genes: WP_002911537.1 or HK56_RS18245

43. phosphatidylglycerol phosphate phosphatase (n-C14:0) (PGPP120), EC 3.1.3.27
   H2O + Phosphatidylglycerophosphate (didodecanoyl, n-C12:0) -> Phosphatidylglycerol (didodecanoyl, n-C12:0) + phosphate  (cytoplasm)
   Genes: WP_004191729.1 or HK56_RS25240 or HK56_RS10745 or WP_002901779.1

44. Phosphatidylserine syntase (n-C12:0) (PSSA120), EC 2.7.8.8
   CDP-1,2-didodecanoylglycerol + L-serine -> CMP + H+ + phosphatidylserine (didodecanoyl, n-C12:0)  (cytoplasm)
   Genes: HK56_RS07815

45. Phosphatidylserine decarboxylase (n-C12:0) (PSD120), EC 4.1.1.65
   H+ + phosphatidylserine (didodecanoyl, n-C12:0) -> CO2 + phosphatidylethanolamine (didodecanoyl, n-C12:0)  (cytoplasm)
   Genes: HK56_RS08575

46. Lysophospholipase L1 (2-acylglycerophosphotidate, n-C12:0) (LPLIPAL1A120), EC 3.1.1.5
   1-acyl-sn-glycerol 3-phosphate(2-) + H2O -> laurate + Glycerol 3-phosphate + H+  (cytoplasm)
   Genes: HK56_RS20115 or WP_002883412.1

47. glycerol-3-phosphate acyltransferase (C14:0) (G3PAT140), EC 2.3.1.15
   Glycerol 3-phosphate + Myristoyl-ACP (n-C14:0ACP) -> 1-tetradecanoyl-sn-glycerol 3-phosphate + acyl carrier protein  (cytoplasm)
   Genes: HK56_RS09485 or WP_002916866.1 or (HK56_RS14875 and HK56_RS0128330)

48. 1-tetradecanoyl-sn-glycerol 3-phosphate O-acyltransferase (n-C14:0) (AGPAT140), EC 2.3.1.51
   1-tetradecanoyl-sn-glycerol 3-phosphate + Myristoyl-ACP (n-C14:0ACP) -> acyl carrier protein + 1,2-ditetradecanoyl-sn-glycerol 3-phosphate  (cytoplasm)
   Genes: HK56_RS15020 or WP_002916826.1

49. Lysophospholipase L1 (2-acylglycerophosphotidate, n-C14:0) (LPLIPAL1A140), EC 3.1.1.5
   1-tetradecanoyl-sn-glycerol 3-phosphate + H2O -> Glycerol 3-phosphate + H+ + tetradecanoate (n-C14:0)  (cytoplasm)
   Genes: WP_002883412.1 or HK56_RS20115

50. glycerol-3-phosphate acyltransferase (C14:1) (G3PAT141), EC 2.3.1.15
   Glycerol 3-phosphate + cis-tetradec-7-enoyl-[acyl-carrier protein] (n-C14:1) -> 1-tetradec-7-enoyl-sn-glycerol 3-phosphate + acyl carrier protein  (cytoplasm)
   Genes: WP_002916866.1 or HK56_RS09485 or (HK56_RS14875 and HK56_RS0128330)

51. 1-tetradec-7-enoyl-sn-glycerol 3-phosphate O-acyltransferase (n-C14:1) (AGPAT141), EC 2.3.1.51
   1-tetradec-7-enoyl-sn-glycerol 3-phosphate + cis-tetradec-7-enoyl-[acyl-carrier protein] (n-C14:1) -> acyl carrier protein + 1,2-ditetradec-7-enoyl-sn-glycerol 3-phosphate  (cytoplasm)
   Genes: HK56_RS15020 or WP_002916826.1

52. CDP-diacylglycerol synthetase (n-C14:1) (DASYN141), EC 2.7.7.41
   CTP + H+ + 1,2-ditetradec-7-enoyl-sn-glycerol 3-phosphate -> CDP-1,2-ditetradec-7-enoylglycerol + Diphosphate  (cytoplasm)
   Genes: HK56_RS20555 or WP_002889318.1

53. CDP-Diacylglycerol pyrophostatase (n-C14:1) (CDAPPA141), EC 3.6.1.26
   CDP-1,2-ditetradec-7-enoylglycerol + H2O -> CMP + 2 H+ + 1,2-ditetradec-7-enoyl-sn-glycerol 3-phosphate  (cytoplasm)
   Genes: HK56_RS00225

54. Phosphatidylglycerol synthase (n-C14:1) (PGSA141), EC 2.7.8.5
   CDP-1,2-ditetradec-7-enoylglycerol + Glycerol 3-phosphate -> CMP + H+ + Phosphatidylglycerophosphate (ditetradec-7-enoyl, n-C14:1)  (cytoplasm)
   Genes: WP_002911537.1 or HK56_RS18245

55. phosphatidylglycerol phosphate phosphatase (n-C14:1) (PGPP141), EC 3.1.3.27
   H2O + Phosphatidylglycerophosphate (ditetradec-7-enoyl, n-C14:1) -> Phosphatidylglycerol (ditetradec-7-enoyl, n-C14:1) + phosphate  (cytoplasm)
   Genes: HK56_RS25240 or WP_004191729.1 or HK56_RS10745 or WP_002901779.1

56. Phosphatidylserine syntase (n-C14:1) (PSSA141), EC 2.7.8.8
   CDP-1,2-ditetradec-7-enoylglycerol + L-serine -> CMP + H+ + phosphatidylserine (ditetradec-7-enoyl, n-C14:1)  (cytoplasm)
   Genes: HK56_RS07815

57. Phosphatidylserine decarboxylase (n-C14:1) (PSD141), EC 4.1.1.65
   H+ + phosphatidylserine (ditetradec-7-enoyl, n-C14:1) -> CO2 + phosphatidylethanolamine (ditetradec-7-enoyl, n-C14:1)  (cytoplasm)
   Genes: HK56_RS08575

58. Lysophospholipase L1 (2-acylglycerophosphotidate, n-C14:1) (LPLIPAL1A141), EC 3.1.1.5
   1-tetradec-7-enoyl-sn-glycerol 3-phosphate + H2O -> Glycerol 3-phosphate + H+ + tetradecenoate (n-C14:1)  (cytoplasm)
   Genes: WP_002883412.1 or HK56_RS20115

59. glycerol-3-phosphate acyltransferase (C16:0) (G3PAT160), EC 2.3.1.15
   Glycerol 3-phosphate + Palmitoyl-ACP (n-C16:0ACP) -> 1-hexadecanoyl-sn-glycerol 3-phosphate + acyl carrier protein  (cytoplasm)
   Genes: WP_002916866.1 or HK56_RS09485 or (HK56_RS14875 and HK56_RS0128330)

60. palmitoyl-1-acylglycerol-3-phosphate O-acyltransferase (ACOAAGPAT160), EC 2.3.1.51
   1-hexadecanoyl-sn-glycerol 3-phosphate + Palmitoyl-CoA (n-C16:0CoA) -> CoA + 1,2-dihexadecanoyl-sn-glycerol 3-phosphate  (cytoplasm)
   Genes: WP_002916826.1 or HK56_RS15020

61. CDP-diacylglycerol synthetase (n-C16:0) (DASYN160), EC 2.7.7.41
   CTP + H+ + 1,2-dihexadecanoyl-sn-glycerol 3-phosphate -> CDP-1,2-dihexadecanoylglycerol + Diphosphate  (cytoplasm)
   Genes: WP_002889318.1 or HK56_RS20555

62. CDP-Diacylglycerol pyrophostatase (n-C16:0) (CDAPPA160), EC 3.6.1.26
   CDP-1,2-dihexadecanoylglycerol + H2O -> CMP + 2 H+ + 1,2-dihexadecanoyl-sn-glycerol 3-phosphate  (cytoplasm)
   Genes: HK56_RS00225

63. Phosphatidylglycerol synthase (n-C16:0) (PGSA160), EC 2.7.8.5
   CDP-1,2-dihexadecanoylglycerol + Glycerol 3-phosphate -> CMP + H+ + Phosphatidylglycerophosphate (dihexadecanoyl, n-C16:0)  (cytoplasm)
   Genes: HK56_RS18245 or WP_002911537.1

64. phosphatidylglycerol phosphate phosphatase (n-C16:0) (PGPP160), EC 3.1.3.27
   H2O + Phosphatidylglycerophosphate (dihexadecanoyl, n-C16:0) -> Phosphatidylglycerol (dihexadecanoyl, n-C16:0) + phosphate  (cytoplasm)
   Genes: WP_004191729.1 or HK56_RS25240 or WP_002901779.1 or HK56_RS10745

65. Phosphatidylserine syntase (n-C16:0) (PSSA160), EC 2.7.8.8
   CDP-1,2-dihexadecanoylglycerol + L-serine -> CMP + H+ + phosphatidylserine (dihexadecanoyl, n-C16:0)  (cytoplasm)
   Genes: HK56_RS07815

66. Phosphatidylserine decarboxylase (n-C16:0) (PSD160), EC 4.1.1.65
   H+ + phosphatidylserine (dihexadecanoyl, n-C16:0) -> CO2 + phosphatidylethanolamine (dihexadecanoyl, n-C16:0)  (cytoplasm)
   Genes: HK56_RS08575

67. 1-hexadecanoyl-sn-glycerol 3-phosphate O-acyltransferase (n-C16:0) (AGPAT160), EC 2.3.1.51
   1-hexadecanoyl-sn-glycerol 3-phosphate + Palmitoyl-ACP (n-C16:0ACP) -> acyl carrier protein + 1,2-dihexadecanoyl-sn-glycerol 3-phosphate  (cytoplasm)
   Genes: HK56_RS15020 or WP_002916826.1

68. Lysophospholipase L1 (2-acylglycerophosphotidate, n-C16:0) (LPLIPAL1A160), EC 3.1.1.5
   1-hexadecanoyl-sn-glycerol 3-phosphate + H2O -> Glycerol 3-phosphate + H+ + Hexadecanoate (n-C16:0)  (cytoplasm)
   Genes: WP_002883412.1 or HK56_RS20115

69. glycerol-3-phosphate acyltransferase (C16:1) (G3PAT161), EC 2.3.1.15
   Glycerol 3-phosphate + cis-hexadec-9-enoyl-[acyl-carrier protein] (n-C16:1) -> 1-hexadec-9-enoyl-sn-glycerol 3-phosphate + acyl carrier protein  (cytoplasm)
   Genes: HK56_RS09485 or WP_002916866.1 or (HK56_RS14875 and HK56_RS0128330)

70. 1-hexadec-7-enoyl-sn-glycerol 3-phosphate O-acyltransferase (n-C16:1) (AGPAT161), EC 2.3.1.51
   1-hexadec-9-enoyl-sn-glycerol 3-phosphate + cis-hexadec-9-enoyl-[acyl-carrier protein] (n-C16:1) -> acyl carrier protein + 1,2-dihexadec-9-enoyl-sn-glycerol 3-phosphate  (cytoplasm)
   Genes: WP_002916826.1 or HK56_RS15020

71. CDP-diacylglycerol synthetase (n-C16:1) (DASYN161), EC 2.7.7.41
   CTP + H+ + 1,2-dihexadec-9-enoyl-sn-glycerol 3-phosphate -> CDP-1,2-dihexadec-9-enoylglycerol + Diphosphate  (cytoplasm)
   Genes: HK56_RS20555 or WP_002889318.1

72. CDP-Diacylglycerol pyrophostatase (n-C16:1) (CDAPPA161), EC 3.6.1.26
   CDP-1,2-dihexadec-9-enoylglycerol + H2O -> CMP + 2 H+ + 1,2-dihexadec-9-enoyl-sn-glycerol 3-phosphate  (cytoplasm)
   Genes: HK56_RS00225

73. Phosphatidylglycerol synthase (n-C16:1) (PGSA161), EC 2.7.8.5
   CDP-1,2-dihexadec-9-enoylglycerol + Glycerol 3-phosphate -> CMP + H+ + Phosphatidylglycerophosphate (dihexadec-9-enoyl, n-C16:1)  (cytoplasm)
   Genes: HK56_RS18245 or WP_002911537.1

74. phosphatidylglycerol phosphate phosphatase (n-C16:1) (PGPP161), EC 3.1.3.27
   H2O + Phosphatidylglycerophosphate (dihexadec-9-enoyl, n-C16:1) -> Phosphatidylglycerol (dihexadec-9-enoyl, n-C16:1) + phosphate  (cytoplasm)
   Genes: HK56_RS25240 or WP_004191729.1 or WP_002901779.1 or HK56_RS10745

75. Phosphatidylserine syntase (n-C16:1) (PSSA161), EC 2.7.8.8
   CDP-1,2-dihexadec-9-enoylglycerol + L-serine -> CMP + H+ + phosphatidylserine (dihexadec-9-enoyl, n-C16:1)  (cytoplasm)
   Genes: HK56_RS07815

76. Phosphatidylserine decarboxylase (n-C16:1) (PSD161), EC 4.1.1.65
   H+ + phosphatidylserine (dihexadec-9-enoyl, n-C16:1) -> CO2 + phosphatidylethanolamine (dihexadec-9enoyl, n-C16:1)  (cytoplasm)
   Genes: HK56_RS08575

77. Lysophospholipase L1 (2-acylglycerophosphotidate, n-C16:1) (LPLIPAL1A161), EC 3.1.1.5
   1-hexadec-9-enoyl-sn-glycerol 3-phosphate + H2O -> Glycerol 3-phosphate + H+ + Hexadecenoate (n-C16:1)  (cytoplasm)
   Genes: WP_002883412.1 or HK56_RS20115

78. glycerol-3-phosphate acyltransferase (C18:0) (G3PAT180), EC 2.3.1.15
   Glycerol 3-phosphate + Octadecanoyl-ACP (n-C18:0ACP) -> 1-octadecanoyl-sn-glycerol 3-phosphate + acyl carrier protein  (cytoplasm)
   Genes: HK56_RS09485 or WP_002916866.1 or (HK56_RS0128330 and HK56_RS14875)

79. stearoyl-1-acylglycerol-3-phosphate O-acyltransferase (ACOAAGPAT180), EC 2.3.1.51
   1-octadecanoyl-sn-glycerol 3-phosphate + Stearoyl-CoA (n-C18:0CoA) -> CoA + 1,2-dioctadecanoyl-sn-glycerol 3-phosphate  (cytoplasm)
   Genes: HK56_RS15020 or WP_002916826.1

80. CDP-diacylglycerol synthetase (n-C18:0) (DASYN180), EC 2.7.7.41
   CTP + H+ + 1,2-dioctadecanoyl-sn-glycerol 3-phosphate -> CDP-1,2-dioctadecanoylglycerol + Diphosphate  (cytoplasm)
   Genes: WP_002889318.1 or HK56_RS20555

81. CDP-Diacylglycerol pyrophostatase (n-C18:0) (CDAPPA180), EC 3.6.1.26
   CDP-1,2-dioctadecanoylglycerol + H2O -> CMP + 2 H+ + 1,2-dioctadecanoyl-sn-glycerol 3-phosphate  (cytoplasm)
   Genes: HK56_RS00225

82. Phosphatidylglycerol synthase (n-C18:0) (PGSA180), EC 2.7.8.5
   CDP-1,2-dioctadecanoylglycerol + Glycerol 3-phosphate -> CMP + H+ + Phosphatidylglycerophosphate (dioctadecanoyl, n-C18:0)  (cytoplasm)
   Genes: WP_002911537.1 or HK56_RS18245

83. phosphatidylglycerol phosphate phosphatase (n-C18:0) (PGPP180), EC 3.1.3.27
   H2O + Phosphatidylglycerophosphate (dioctadecanoyl, n-C18:0) -> Phosphatidylglycerol (dioctadecanoyl, n-C18:0) + phosphate  (cytoplasm)
   Genes: WP_004191729.1 or HK56_RS25240 or WP_002901779.1 or HK56_RS10745

84. Phosphatidylserine syntase (n-C18:0) (PSSA180), EC 2.7.8.8
   CDP-1,2-dioctadecanoylglycerol + L-serine -> CMP + H+ + phosphatidylserine (dioctadecanoyl, n-C18:0)  (cytoplasm)
   Genes: HK56_RS07815

85. Phosphatidylserine decarboxylase (n-C18:0) (PSD180), EC 4.1.1.65
   H+ + phosphatidylserine (dioctadecanoyl, n-C18:0) -> CO2 + phosphatidylethanolamine (dioctadecanoyl, n-C18:0)  (cytoplasm)
   Genes: HK56_RS08575

86. 1-octadecanoyl-sn-glycerol 3-phosphate O-acyltransferase (n-C18:0) (AGPAT180), EC 2.3.1.51
   1-octadecanoyl-sn-glycerol 3-phosphate + Octadecanoyl-ACP (n-C18:0ACP) -> acyl carrier protein + 1,2-dioctadecanoyl-sn-glycerol 3-phosphate  (cytoplasm)
   Genes: HK56_RS15020 or WP_002916826.1

87. Lysophospholipase L1 (2-acylglycerophosphotidate, n-C18:0) (LPLIPAL1A180), EC 3.1.1.5
   1-octadecanoyl-sn-glycerol 3-phosphate + H2O -> Glycerol 3-phosphate + H+ + octadecanoate (n-C18:0)  (cytoplasm)
   Genes: HK56_RS20115 or WP_002883412.1

88. glycerol-3-phosphate acyltransferase (C18:1) (G3PAT181), EC 2.3.1.15
   Glycerol 3-phosphate + cis-octadec-11-enoyl-[acyl-carrier protein] (n-C18:1) -> 1-octadec-11-enoyl-sn-glycerol 3-phosphate + acyl carrier protein  (cytoplasm)
   Genes: HK56_RS09485 or WP_002916866.1 or (HK56_RS14875 and HK56_RS0128330)

89. 1-octadec-7-enoyl-sn-glycerol 3-phosphate O-acyltransferase (n-C18:1) (AGPAT181), EC 2.3.1.51
   1-octadec-11-enoyl-sn-glycerol 3-phosphate + cis-octadec-11-enoyl-[acyl-carrier protein] (n-C18:1) -> acyl carrier protein + 1,2-dioctadec-11-enoyl-sn-glycerol 3-phosphate  (cytoplasm)
   Genes: WP_002916826.1 or HK56_RS15020

90. CDP-diacylglycerol synthetase (n-C18:1) (DASYN181), EC 2.7.7.41
   CTP + H+ + 1,2-dioctadec-11-enoyl-sn-glycerol 3-phosphate -> CDP-1,2-dioctadec-11-enoylglycerol + Diphosphate  (cytoplasm)
   Genes: WP_002889318.1 or HK56_RS20555

91. CDP-Diacylglycerol pyrophostatase (n-C18:1) (CDAPPA181), EC 3.6.1.26
   CDP-1,2-dioctadec-11-enoylglycerol + H2O -> CMP + 2 H+ + 1,2-dioctadec-11-enoyl-sn-glycerol 3-phosphate  (cytoplasm)
   Genes: HK56_RS00225

92. Phosphatidylglycerol synthase (n-C18:1) (PGSA181), EC 2.7.8.5
   CDP-1,2-dioctadec-11-enoylglycerol + Glycerol 3-phosphate -> CMP + H+ + Phosphatidylglycerophosphate (dioctadec-11-enoyl, n-C18:1)  (cytoplasm)
   Genes: WP_002911537.1 or HK56_RS18245

93. phosphatidylglycerol phosphate phosphatase (n-C18:1) (PGPP181), EC 3.1.3.27
   H2O + Phosphatidylglycerophosphate (dioctadec-11-enoyl, n-C18:1) -> Phosphatidylglycerol (dioctadec-11-enoyl, n-C18:1) + phosphate  (cytoplasm)
   Genes: HK56_RS25240 or WP_004191729.1 or HK56_RS10745 or WP_002901779.1

94. Phosphatidylserine syntase (n-C18:1) (PSSA181), EC 2.7.8.8
   CDP-1,2-dioctadec-11-enoylglycerol + L-serine -> CMP + H+ + phosphatidylserine (dioctadec-11-enoyl, n-C18:1)  (cytoplasm)
   Genes: HK56_RS07815

95. Phosphatidylserine decarboxylase (n-C18:1) (PSD181), EC 4.1.1.65
   H+ + phosphatidylserine (dioctadec-11-enoyl, n-C18:1) -> CO2 + phosphatidylethanolamine (dioctadec-11-enoyl, n-C18:1)  (cytoplasm)
   Genes: HK56_RS08575

96. Lysophospholipase L1 (2-acylglycerophosphotidate, n-C18:1) (LPLIPAL1A181), EC 3.1.1.5
   1-octadec-11-enoyl-sn-glycerol 3-phosphate + H2O -> Glycerol 3-phosphate + H+ + octadecenoate (n-C18:1)  (cytoplasm)
   Genes: HK56_RS20115 or WP_002883412.1

97. anteisopentadecanoyl-glycerol-3-phosphate O-acyltransferase (G3PATAI15), EC 2.3.1.15
   fa4coa,Anteiso-C15:0 CoA Anteisopentadecanoyl-CoA + Glycerol 3-phosphate + H+ -> 1-anteisopentadecanoyl-sn-glycerol 3-phosphate (12-methyl-tetradecanoyl, anteiso-C15) + CoA  (cytoplasm)
   Genes: WP_002916866.1 or HK56_RS09485 or (HK56_RS14875 and HK56_RS0128330)

98. anteisopentadecanoyl-1-acylglycerol-3-phosphate O-acyltransferase (ACOAAGPATAI15), EC 2.3.1.51
   1-anteisopentadecanoyl-sn-glycerol 3-phosphate (12-methyl-tetradecanoyl, anteiso-C15) + fa4coa,Anteiso-C15:0 CoA Anteisopentadecanoyl-CoA -> CoA + H+ + 1,2-dianteisopentadecanoyl-sn-glycerol 3-phosphate (12-methyl-tetradecanoyl, anteiso-C15)  (cytoplasm)
   Genes: HK56_RS15020 or WP_002916826.1

99. anteisopentadecanoyl-phosphatidate cytidylyltransferase (DASYNAI15), EC 2.7.7.41
   CTP + H+ + 1,2-dianteisopentadecanoyl-sn-glycerol 3-phosphate (12-methyl-tetradecanoyl, anteiso-C15) -> CDP-1,2-dianteisopentadecanoylglycerol (12-methyl-tetradecanoyl, anteiso-C15) + Diphosphate  (cytoplasm)
   Genes: WP_002889318.1 or HK56_RS20555

100. anteisopentadecanoyl-CDPdiacylglycerolsn-glycerol-3-phosphate 3-phosphatidyltransferase (PGSAAI15), EC 2.7.8.5
   CDP-1,2-dianteisopentadecanoylglycerol (12-methyl-tetradecanoyl, anteiso-C15) + Glycerol 3-phosphate -> CMP + H+ + Phosphatidylglycerophosphate (12-methyl-tetradecanoyl, anteiso-C15)  (cytoplasm)
   Genes: HK56_RS18245 or WP_002911537.1

101. anteisopentadecanoyl-Phosphatidylglycerophosphate phosphohydrolase (PGPPAI15), EC 3.1.3.27
   H2O + Phosphatidylglycerophosphate (12-methyl-tetradecanoyl, anteiso-C15) -> Phosphatidylglycerol (12-methyl-tetradecanoyl, anteiso-C15) + phosphate  (cytoplasm)
   Genes: WP_004191729.1 or HK56_RS25240 or HK56_RS10745 or WP_002901779.1

102. anteisopentadecanoyl-CDPdiacylglycerol-serine O-phosphatidyltransferase (PSSAAI15), EC 2.7.8.8
   CDP-1,2-dianteisopentadecanoylglycerol (12-methyl-tetradecanoyl, anteiso-C15) + L-serine -> CMP + H+ + Phosphatidylserine (12-methyl-tetradecanoyl, anteiso-C15)  (cytoplasm)
   Genes: HK56_RS07815

103. anteisopentadecanoyl-phosphatidylserine decarboxylase (PSDAI15), EC 4.1.1.65
   H+ + Phosphatidylserine (12-methyl-tetradecanoyl, anteiso-C15) -> CO2 + Phosphatidylethanolamine (12-methyl-tetradecanoyl, anteiso-C15)  (cytoplasm)
   Genes: HK56_RS08575

104. anteisoheptadecanoyl-glycerol-3-phosphate O-acyltransferase (G3PATAI17), EC 2.3.1.15
   fa12coa,Anteiso-C17:0 CoA Anteisoheptadecanoyl-CoA + Glycerol 3-phosphate -> 1-anteisoheptadecanoyl-sn-glycerol 3-phosphate (14-methyl-hexadecanoyl, anteiso-C17) + CoA  (cytoplasm)
   Genes: WP_002916866.1 or HK56_RS09485 or (HK56_RS0128330 and HK56_RS14875)

105. anteisoheptadecanoyl-1-acylglycerol-3-phosphate O-acyltransferase (ACOAAGPATAI17), EC 2.3.1.51
   1-anteisoheptadecanoyl-sn-glycerol 3-phosphate (14-methyl-hexadecanoyl, anteiso-C17) + fa12coa,Anteiso-C17:0 CoA Anteisoheptadecanoyl-CoA -> CoA + 1,2-dianteisoheptadecanoyl-sn-glycerol 3-phosphate (14-methyl-hexadecanoyl, anteiso-C17)  (cytoplasm)
   Genes: HK56_RS15020 or WP_002916826.1

106. anteisoheptadecanoyl-phosphatidate cytidylyltransferase (DASYNAI17), EC 2.7.7.41
   CTP + H+ + 1,2-dianteisoheptadecanoyl-sn-glycerol 3-phosphate (14-methyl-hexadecanoyl, anteiso-C17) -> CDP-1,2-dianteisoheptadecanoylglycerol (14-methyl-hexadecanoyl, anteiso-C17) + Diphosphate  (cytoplasm)
   Genes: HK56_RS20555 or WP_002889318.1

107. anteisoheptadecanoyl-CDPdiacylglycerolsn-glycerol-3-phosphate 3-phosphatidyltransferase (PGSAAI17), EC 2.7.8.5
   CDP-1,2-dianteisoheptadecanoylglycerol (14-methyl-hexadecanoyl, anteiso-C17) + Glycerol 3-phosphate -> CMP + H+ + Phosphatidylglycerophosphate (14-methyl-hexadecanoyl, anteiso-C17)  (cytoplasm)
   Genes: HK56_RS18245 or WP_002911537.1

108. anteisoheptadecanoyl-Phosphatidylglycerophosphate phosphohydrolase (PGPPAI17), EC 3.1.3.27
   H2O + Phosphatidylglycerophosphate (14-methyl-hexadecanoyl, anteiso-C17) -> Phosphatidylglycerol (14-methyl-hexadecanoyl, anteiso-C17) + phosphate  (cytoplasm)
   Genes: WP_004191729.1 or HK56_RS25240 or WP_002901779.1 or HK56_RS10745